A KEGG organism pathway
Organism: Pichia kudriavzevii (Eukaryotes > Fungi > Ascomycetes > Pichiomycetes)
Derived from the reference map by orthology, which does not show that the pathway is active here.

Reaction sequence 1
1) ADP => dADP. dADP + Thioredoxin disulfide + H2O <=> Thioredoxin + ADP (R02017, EC 1.17.4.1). Catalysed by ribonucleoside-diphosphate reductase subunit M1: C5L36_0A12560, C5L36_0D03490; ribonucleoside-diphosphate reductase subunit M2: C5L36_0A10760.
2) dADP <=> dATP. ATP + dADP <=> ADP + dATP (R01137, EC 2.7.4.6). Catalysed by nucleoside-diphosphate kinase: C5L36_0A12450.
3) New starting compound: GDP => dGDP. dGDP + Thioredoxin disulfide + H2O <=> GDP + Thioredoxin (R02019, EC 1.17.4.1). Catalysed by ribonucleoside-diphosphate reductase subunit M1: C5L36_0A12560, C5L36_0D03490; ribonucleoside-diphosphate reductase subunit M2: C5L36_0A10760.
4) dGDP <=> dGTP. ATP + dGDP <=> ADP + dGTP (R01857, EC 2.7.4.6). Catalysed by nucleoside-diphosphate kinase: C5L36_0A12450.
5) New starting compound: CDP => dCDP. dCDP + Thioredoxin disulfide + H2O <=> Thioredoxin + CDP (R02024, EC 1.17.4.1). Catalysed by ribonucleoside-diphosphate reductase subunit M1: C5L36_0A12560, C5L36_0D03490; ribonucleoside-diphosphate reductase subunit M2: C5L36_0A10760.
6) dCDP <=> dCTP. ATP + dCDP <=> ADP + dCTP (R02326, EC 2.7.4.6). Catalysed by nucleoside-diphosphate kinase: C5L36_0A12450.
7) New starting compound: UDP <=> dUDP. dUDP + Thioredoxin disulfide + H2O <=> Thioredoxin + UDP (R02018, EC 1.17.4.1). Catalysed by ribonucleoside-diphosphate reductase subunit M1: C5L36_0A12560, C5L36_0D03490; ribonucleoside-diphosphate reductase subunit M2: C5L36_0A10760.
8) dUDP <=> dUTP. ATP + dUDP <=> ADP + dUTP (R02331, EC 2.7.4.6). Catalysed by nucleoside-diphosphate kinase: C5L36_0A12450.

Reaction sequence 2
1) UDP <=> dUDP. Reaction R02018 (C5L36_0A12560, C5L36_0D03490, C5L36_0A10760), as in step 7 of reaction sequence 1.
2) dUDP <=> dUTP. Reaction R02331 (C5L36_0A12450), as in step 8 of reaction sequence 1.
3) dUTP => dUMP. dUTP + H2O <=> dUMP + Diphosphate (R02100, EC 3.6.1.23). Catalysed by dUTP diphosphatase: C5L36_0A07060.
4) dUMP => dTMP. dUMP + 5,10-Methylenetetrahydrofolate <=> Dihydrofolate + dTMP (R02101, EC 2.1.1.45). Catalysed by thymidylate synthase: C5L36_0B08140.
5) dTMP => dTDP. ATP + dTMP <=> ADP + dTDP (R02094, EC 2.7.4.9). Catalysed by dTMP kinase: C5L36_0C04590.
6) dTDP <=> dTTP. ATP + dTDP <=> ADP + dTTP (R02093, EC 2.7.4.6). Catalysed by nucleoside-diphosphate kinase: C5L36_0A12450.

Reaction sequence 3
1) IMP => N6-(1,2-Dicarboxyethyl)-AMP. GTP + IMP + L-Aspartate <=> GDP + Orthophosphate + N6-(1,2-Dicarboxyethyl)-AMP (R01135, EC 6.3.4.4). Catalysed by adenylosuccinate synthase: C5L36_0B02840.
2) N6-(1,2-Dicarboxyethyl)-AMP => AMP. N6-(1,2-Dicarboxyethyl)-AMP <=> Fumarate + AMP (R01083, EC 4.3.2.2). Catalysed by adenylosuccinate lyase: C5L36_0A02440.
3) AMP <=> ADP. ATP + AMP <=> 2 ADP (R00127, EC 2.7.4.3). Catalysed by adenylate kinase: C5L36_0A09940; adenylate kinase: C5L36_0A01930. Alternatively: Nucleoside triphosphate + AMP <=> NDP + ADP (R00333, EC 2.7.4.10). Catalysed by nucleoside-triphosphate--adenylate kinase: C5L36_0A01320.
4) ADP <=> ATP. ATP + NDP <=> ADP + Nucleoside triphosphate (R00331, EC 2.7.4.6). Catalysed by nucleoside-diphosphate kinase: C5L36_0A12450.

Reaction sequence 4
1) IMP => Xanthosine 5'-phosphate. IMP + NAD+ + H2O <=> Xanthosine 5'-phosphate + NADH + H+ (R01130, EC 1.1.1.205). Catalysed by IMP dehydrogenase: C5L36_0A04350, C5L36_0E03200.
2) Xanthosine 5'-phosphate => GMP. ATP + Xanthosine 5'-phosphate + Ammonia <=> AMP + Diphosphate + GMP (R01230, EC 6.3.5.2). Catalysed by GMP synthase (glutamine-hydrolysing): C5L36_0C04600. Alternatively: ATP + Xanthosine 5'-phosphate + L-Glutamine + H2O <=> AMP + Diphosphate + GMP + L-Glutamate (R01231, EC 6.3.5.2). Catalysed by GMP synthase (glutamine-hydrolysing): C5L36_0C04600.
3) GMP <=> GDP. ATP + GMP <=> ADP + GDP (R00332, EC 2.7.4.8). Catalysed by guanylate kinase: C5L36_0C07250.
4) GDP <=> GTP. ATP + GDP <=> ADP + GTP (R00330, EC 2.7.4.6). Catalysed by nucleoside-diphosphate kinase: C5L36_0A12450.

Reaction sequence 5
1) UMP <=> UDP. ATP + UMP <=> ADP + UDP (R00158, EC 2.7.4.14). Catalysed by UMP-CMP kinase: C5L36_0B03160, C5L36_0B03170.
2) UDP <=> UTP. ATP + UDP <=> ADP + UTP (R00156, EC 2.7.4.6). Catalysed by nucleoside-diphosphate kinase: C5L36_0A12450.
3) UTP => CTP. ATP + UTP + Ammonia <=> ADP + Orthophosphate + CTP (R00571, EC 6.3.4.2). Catalysed by CTP synthase: C5L36_0A08960. Alternatively: ATP + UTP + L-Glutamine + H2O <=> ADP + Orthophosphate + CTP + L-Glutamate (R00573, EC 6.3.4.2). Catalysed by CTP synthase: C5L36_0A08960.
4) CTP <=> CDP. ATP + CDP <=> ADP + CTP (R00570, EC 2.7.4.6). Catalysed by nucleoside-diphosphate kinase: C5L36_0A12450.

Reaction sequence 6 (genes listed for only part of it)
1) GMP => Guanosine. Reaction R01227. No gene is listed for this step.
2) Guanosine <=> Guanine. Guanosine + Orthophosphate <=> Guanine + alpha-D-Ribose 1-phosphate (R02147, EC 2.4.2.1). Catalysed by purine-nucleoside phosphorylase: C5L36_0C07100.
3) Guanine => Xanthine. Guanine + H2O <=> Xanthine + Ammonia (R01676, EC 3.5.4.3). Catalysed by guanine deaminase: C5L36_0A02160.
4) Xanthine => Urate. Reaction R02103 or R02107. No gene is listed for this step.

Further reactions
* AMP => IMP. AMP + H2O <=> IMP + Ammonia (R00181, EC 3.5.4.6). Catalysed by AMP deaminase: C5L36_0B10680.
* Inosine <=> Hypoxanthine. Inosine + Orthophosphate <=> Hypoxanthine + alpha-D-Ribose 1-phosphate (R01863, EC 2.4.2.1). Catalysed by purine-nucleoside phosphorylase: C5L36_0C07100.
* ADP => AMP. ADP + H2O <=> AMP + Orthophosphate (R00122, EC 3.6.1.5). Catalysed by Golgi apyrase: C5L36_0C02780.
* Adenine <=> AMP. AMP + Diphosphate <=> Adenine + 5-Phospho-alpha-D-ribose 1-diphosphate (R00190, EC 2.4.2.7). Catalysed by adenine phosphoribosyltransferase: C5L36_0E04370.
* Adenine => Hypoxanthine. Adenine + H2O <=> Hypoxanthine + Ammonia (R01244, EC 3.5.4.2). Catalysed by adenine deaminase: C5L36_0C08680.
* GDP => GMP. GDP + H2O <=> GMP + Orthophosphate (R00328, EC 3.6.1.5). Catalysed by Golgi apyrase: C5L36_0C02780.
* dGMP => Deoxyguanosine. dGMP + H2O <=> Deoxyguanosine + Orthophosphate (R01968, EC 3.1.3.89). Catalysed by 5'-deoxynucleotidase: C5L36_0D01750.
* Deoxyguanosine <=> Guanine. Deoxyguanosine + Orthophosphate <=> Guanine + 2-Deoxy-D-ribose 1-phosphate (R01969, EC 2.4.2.1). Catalysed by purine-nucleoside phosphorylase: C5L36_0C07100.
* dGMP <=> dGDP. ATP + dGMP <=> ADP + dGDP (R02090, EC 2.7.4.8). Catalysed by guanylate kinase: C5L36_0C07250.
* CDP => CMP. CDP + H2O <=> CMP + Orthophosphate (R00514, EC 3.6.1.5). Catalysed by Golgi apyrase: C5L36_0C02780.
* Cytosine => Uracil. Cytosine + H2O <=> Uracil + Ammonia (R00974, EC 3.5.4.1). Catalysed by cytosine/creatinine deaminase: C5L36_0A10810.
* Uracil => UMP. UMP + Diphosphate <=> Uracil + 5-Phospho-alpha-D-ribose 1-diphosphate (R00966, EC 2.4.2.9). Catalysed by uracil phosphoribosyltransferase: C5L36_0B00930.
* Uridine => UMP. ATP + Uridine <=> ADP + UMP (R00964, EC 2.7.1.48). Catalysed by uridine kinase: C5L36_0A07410, C5L36_0E03010.
* Uridine => UMP. GTP + Uridine <=> GDP + UMP (R00968, EC 2.7.1.48). Catalysed by uridine kinase: C5L36_0A07410, C5L36_0E03010.
* Uridine => Uracil. Uridine + H2O <=> Uracil + D-Ribose (R01080, EC 3.2.2.3). Catalysed by uridine nucleosidase: C5L36_0B00620.
* Cytidine => CMP. ATP + Cytidine <=> ADP + CMP (R00513, EC 2.7.1.48). Catalysed by uridine kinase: C5L36_0A07410, C5L36_0E03010.
* CMP <=> CDP. ATP + CMP <=> ADP + CDP (R00512, EC 2.7.4.14). Catalysed by UMP-CMP kinase: C5L36_0B03160, C5L36_0B03170.
* Cytidine => CMP. GTP + Cytidine <=> GDP + CMP (R00517, EC 2.7.1.48). Catalysed by uridine kinase: C5L36_0A07410, C5L36_0E03010.
* Cytidine => Uridine. Cytidine + H2O <=> Uridine + Ammonia (R01878, EC 3.5.4.5). Catalysed by cytidine deaminase: C5L36_0E05860.
* dCMP => dUMP. dCMP + H2O <=> dUMP + Ammonia (R01663, EC 3.5.4.12). Catalysed by dCMP deaminase: C5L36_0A08850.
* dUMP => dUDP. ATP + dUMP <=> ADP + dUDP (R02098, EC 2.7.4.9). Catalysed by dTMP kinase: C5L36_0C04590.
* dUMP => Deoxyuridine. dUMP + H2O <=> Deoxyuridine + Orthophosphate (R02102, EC 3.1.3.89). Catalysed by 5'-deoxynucleotidase: C5L36_0D01750.
* dCMP => Deoxycytidine. dCMP + H2O <=> Deoxycytidine + Orthophosphate (R01664, EC 3.1.3.89). Catalysed by 5'-deoxynucleotidase: C5L36_0D01750.
* dCMP <=> dCDP. ATP + dCMP <=> ADP + dCDP (R01665, EC 2.7.4.14). Catalysed by UMP-CMP kinase: C5L36_0B03160, C5L36_0B03170.
* Deoxycytidine => Deoxyuridine. Deoxycytidine + H2O <=> Deoxyuridine + Ammonia (R02485, EC 3.5.4.5). Catalysed by cytidine deaminase: C5L36_0E05860.
* dTMP => Thymidine. dTMP + H2O <=> Thymidine + Orthophosphate (R01569, EC 3.1.3.89). Catalysed by 5'-deoxynucleotidase: C5L36_0D01750.
* dTDP => dTMP. dTDP + H2O <=> dTMP + Orthophosphate (R02092, EC 3.6.1.5). Catalysed by Golgi apyrase: C5L36_0C02780.
* dTTP => dTDP. dTTP + H2O <=> dTDP + Orthophosphate (R02095, EC 3.6.1.5). Catalysed by Golgi apyrase: C5L36_0C02780.
* dTTP => dTMP. dTTP + H2O <=> dTMP + Diphosphate (R11323, EC 3.6.1.-). Catalysed by nucleoside triphosphate pyrophosphatase: C5L36_0B12560.
* Adenosine <=> AMP. ATP + Adenosine <=> ADP + AMP (R00185, EC 2.7.1.20). Catalysed by adenosine kinase: C5L36_0B05260.
* Adenosine <=> Adenine. Adenosine + Orthophosphate <=> Adenine + alpha-D-Ribose 1-phosphate (R01561, EC 2.4.2.1). Catalysed by purine-nucleoside phosphorylase: C5L36_0C07100.
* Xanthosine <=> Xanthine. Xanthosine + Orthophosphate <=> Xanthine + alpha-D-Ribose 1-phosphate (R02297, EC 2.4.2.1). Catalysed by purine-nucleoside phosphorylase: C5L36_0C07100.
* ATP => ADP. ATP + H2O <=> ADP + Orthophosphate (R00086, EC 3.6.1.5). Catalysed by Golgi apyrase: C5L36_0C02780.
* GTP => GDP. GTP + H2O <=> GDP + Orthophosphate (R00335, EC 3.6.1.5). Catalysed by Golgi apyrase: C5L36_0C02780.
* UTP => UDP. UTP + H2O <=> UDP + Orthophosphate (R00159, EC 3.6.1.5). Catalysed by Golgi apyrase: C5L36_0C02780.
* UTP => UMP. UTP + H2O <=> UMP + Diphosphate (R00662, EC 3.6.1.-). Catalysed by nucleoside triphosphate pyrophosphatase: C5L36_0B12560.
* CTP => CMP. CTP + H2O <=> CMP + Diphosphate (R00515, EC 3.6.1.-). Catalysed by nucleoside triphosphate pyrophosphatase: C5L36_0B12560.
* CTP => CDP. CTP + H2O <=> CDP + Orthophosphate (R00569, EC 3.6.1.5). Catalysed by Golgi apyrase: C5L36_0C02780.
* XTP => Xanthosine 5'-phosphate. XTP + H2O <=> Xanthosine 5'-phosphate + Diphosphate (R02720, EC 3.6.1.66). Catalysed by XTP/dITP diphosphohydrolase: C5L36_0B06520.
* dIDP <=> dITP. ATP + dIDP <=> ADP + dITP (R03530, EC 2.7.4.6). Catalysed by nucleoside-diphosphate kinase: C5L36_0A12450.
* dITP => 2'-Deoxyinosine 5'-phosphate. dITP + H2O <=> 2'-Deoxyinosine 5'-phosphate + Diphosphate (R03531, EC 3.6.1.66). Catalysed by XTP/dITP diphosphohydrolase: C5L36_0B06520.
* 2'-Deoxyinosine 5'-phosphate => Deoxyinosine. 2'-Deoxyinosine 5'-phosphate + H2O <=> Deoxyinosine + Orthophosphate (R12958, EC 3.1.3.89). Catalysed by 5'-deoxynucleotidase: C5L36_0D01750.
* Deoxyinosine <=> Hypoxanthine. Deoxyinosine + Orthophosphate <=> Hypoxanthine + 2-Deoxy-D-ribose 1-phosphate (R02748, EC 2.4.2.1). Catalysed by purine-nucleoside phosphorylase: C5L36_0C07100.
* ITP => IDP. ITP + H2O <=> IDP + Orthophosphate (R00719, EC 3.6.1.5). Catalysed by Golgi apyrase: C5L36_0C02780.
* IDP <=> ITP. ATP + IDP <=> ADP + ITP (R00722, EC 2.7.4.6). Catalysed by nucleoside-diphosphate kinase: C5L36_0A12450.
* IDP => IMP. IDP + H2O <=> IMP + Orthophosphate (R00961, EC 3.6.1.5). Catalysed by Golgi apyrase: C5L36_0C02780.
* dAMP <=> dADP. ATP + dAMP <=> ADP + dADP (R01547, EC 2.7.4.3). Catalysed by adenylate kinase: C5L36_0A09940; adenylate kinase: C5L36_0A01930.
* dAMP => Deoxyadenosine. dAMP + H2O <=> Deoxyadenosine + Orthophosphate (R02088, EC 3.1.3.89). Catalysed by 5'-deoxynucleotidase: C5L36_0D01750.
* Deoxyadenosine <=> Adenine. Deoxyadenosine + Orthophosphate <=> Adenine + 2-Deoxy-D-ribose 1-phosphate (R02557, EC 2.4.2.1). Catalysed by purine-nucleoside phosphorylase: C5L36_0C07100.

The pathway described above: Nucleotide metabolism - Pichia kudriavzevii
KEGG pathway pkz01232
Class: Pathway map

Modules complete in this genome
* Adenine ribonucleotide biosynthesis, IMP => ADP,ATP (M00049)
* Guanine ribonucleotide biosynthesis, IMP => GDP,GTP (M00050)
* Pyrimidine ribonucleotide biosynthesis, UMP => UDP/UTP,CDP/CTP (M00052)
* Deoxyribonucleotide biosynthesis, ADP/GDP/CDP/UDP => dATP/dGTP/dCTP/dUTP (M00053)
* Pyrimidine deoxyribonucleotide biosynthesis, UDP => dTTP (M00938)
